AGORA 1.03 Bacillus pseudofirmus OF4: genome-scale metabolic model of Bacillus pseudofirmus OF4
AGORA reconstructs the metabolism of human gut microbes semi-automatically (Magnusdottir et al. 2017, PMID 27893703).

The model has 1501 reactions, 1256 metabolites and 1018 genes. Metabolites by compartment: cytosol 1105, extracellular space 151.

Subsystems (reactions, genes):
- Glycerophospholipid metabolism: 166, 21
- Transport, extracellular: 163, 141
- Exchange/demand reaction: 158, 127
- Fatty acid synthesis: 154, 35
- Nucleotide interconversion: 72, 40
- Cell wall biosynthesis: 53, 25
- Valine, leucine, and isoleucine metabolism: 44, 41
- Arginine and proline metabolism: 29, 46
- Folate metabolism: 29, 22
- Methionine and cysteine metabolism: 28, 31
- Glycolysis/gluconeogenesis: 28, 43
- Citric acid cycle: 26, 30
- Pyrimidine synthesis: 24, 17
- Vitamin B12 metabolism: 22, 19
- Glycine, serine, alanine, and threonine metabolism: 20, 33
- NAD metabolism: 20, 22
- Pyrimidine catabolism: 19, 15
- Peptide metabolism: 18, 4
- Starch and sucrose metabolism: 18, 12
- Tryptophan metabolism: 17, 19
- Histidine metabolism: 17, 27
- Terpenoid backbone biosynthesis: 17, 10
- Pentose phosphate pathway: 17, 18
- Pyruvate metabolism: 15, 25
- Vitamin B2 metabolism: 15, 16
- Aminosugar metabolism: 14, 14
- Ubiquinone and other terpenoid-quinone biosynthesis: 13, 1
- Reactions with no subsystem: 13, 25
- Phenylalanine metabolism: 13, 19
- CoA synthesis: 12, 13
- Propanoate metabolism: 12, 20
- Purine synthesis: 12, 14
- Fructose and mannose metabolism: 12, 12
- Glyoxylate and dicarboxylate metabolism: 12, 19
- Thiamine metabolism: 11, 9
- Alanine and aspartate metabolism: 11, 21
- Glutamate metabolism: 11, 17
- Heme synthesis: 10, 13
- Tyrosine metabolism: 9, 10
- Purine catabolism: 9, 11
- Butanoate metabolism: 9, 16
- Vitamin B6 metabolism: 8, 11
- Pentose and glucuronate interconversions: 8, 10
- Fatty acid oxidation: 8, 10
- Urea cycle: 8, 10
- Lysine metabolism: 7, 7
- Biotin metabolism: 7, 14
- Nitrogen metabolism: 7, 6
- Oxidative phosphorylation: 6, 13
- Unassigned: 6, 10
- Glutathione metabolism: 5, 8
- Sulfur metabolism: 5, 12
- Cholesterol metabolism: 5, 7
- beta-Alanine metabolism: 4, 10
- Nucleotide salvage pathway: 4, 4
- Galactose metabolism: 4, 4
- Tetrahydrobiopterin metabolism: 3, 2
- Others: 3, 8
- Miscellaneous: 3, 7
- Inositol phosphate metabolism: 3, 1
- ROS detoxification: 3, 12
- Benzoate degradation: 2, 4
- Aminobenzoate degradation: 2, 2
- tRNA Charging: 2, 2
- Squalene and cholesterol synthesis: 2, 2
- Naphthalene degradation: 2, 4
- Plant polysaccharide degradation: 2, 3
- Lipopolysaccharide biosynthesis: 1, 1
- Taurine and hypotaurine metabolism: 1, 2
- Vitamin A metabolism: 1, 4
- Lipoate metabolism: 1, 1
- Carbon fixation in photosynthetic organisms: 1, 2
- Biosynthesis of siderophore group nonribosomal peptides: 1, 1
- Selenoamino acid metabolism: 1, 1
- Steroid metabolism: 1, 1
- CoA catabolism: 1, 1
- Bile acid synthesis: 1, 4

Biomass reaction biomass128: 0.0079397 10-Formyltetrahydrofolate + 0.0079397 2-Demethylmenaquinone 8 + 0.0079397 5-Methyltetrahydrofolate + 0.0079397 acyl carrier protein + 0.0018061 Peptidoglycan polymer (n subunits) + 0.0079397 Adenosylcobalamin + 0.0018061 Anteisoheptadecanoyllipoteichoic acid (n=24), linked, unsubstituted + 0.0018061 Anteisoheptadecanoyllipoteichoic acid (n=24), linked, N-acetyl-D-glucosamine + 0.0018061 Anteisoheptadecanoyllipoteichoic acid (n=24), linked, D-alanine substituted + 0.0018061 Anteisoheptadecanoyllipoteichoic acid (n=24), linked, glucose substituted + 0.26756 L-alanine + 0.0079397 S-Adenosyl-L-methionine + 0.1934 L-argininium(1+) + 0.14833 L-asparagine + 0.14833 L-aspartate(1-) + 41.2914 ATP + 0.0079397 calcium(2+) + 0.0079397 Chloride + 0.0085871 cardiolipin (tetraoctadecanoyl, n-C18:0) + 0.0085871 cardiolipin (14-methyl-hexadecanoyl, anteiso-C17) + 0.0085871 cardiolipin (15-methyl-hexadecanoyl, iso-C17) + 0.0079397 Coenzyme A + 0.0079397 Co2+ + 0.026124 CTP + 0.0079397 Cu2+ + 0.056954 L-cysteine + 0.016163 dATP + 0.010713 dCTP + 0.010713 dGTP + DNA replication + 0.016163 dTTP + 0.0079397 Flavin adenine dinucleotide oxidized + 0.0079397 Fe2+ + 0.0079397 Fe3+ + 0.26101 L-glutamine + 0.26101 L-glutamate(1-) + 0.40933 Glycine + 0.0018061 glycerol teichoic acid (n=45), linked, unsubstituted + 0.0018061 glycerol teichoic acid (n=45), linked, D-ala substituted + 0.0018061 glycerol teichoic acid (n=45), linked, glucose substituted + 0.0079397 Reduced glutathione + 0.042403 GTP + 41.257 proton + 0.081948 L-histidine + 0.0018061 Isoheptadecanoyllipoteichoic acid (n=24), linked, unsubstituted + 0.0018061 Isoheptadecanoyllipoteichoic acid (n=24), linked, N-acetyl-D-glucosamine + 0.0018061 Isoheptadecanoyllipoteichoic acid (n=24), linked, D-alanine substituted + 0.0018061 Isoheptadecanoyllipoteichoic acid (n=24), linked, glucose substituted + 0.27043 L-isoleucine + 0.0079397 potassium + 0.34746 L-leucine + 0.3237 L-lysinium(1+) + 0.1135 L-methionine + 0.0079397 magnesium + 0.0079397 Mn2+ + 0.0079397 Menaquinone 8 + 0.0079397 Nicotinamide adenine dinucleotide + 0.0079397 Nicotinamide adenine dinucleotide phosphate + 0.0085871 phosphatidylethanolamine (dioctadecanoyl, n-C18:0) + 0.0085871 Phosphatidylethanolamine (14-methyl-hexadecanoyl, anteiso-C17) + 0.0085871 Phosphatidylethanolamine (15-methyl-hexadecanoyl, iso-C17) + 0.0085871 Phosphatidylglycerol (dioctadecanoyl, n-C18:0) + 0.0085871 Phosphatidylglycerol (14-methyl-hexadecanoyl, anteiso-C17) + 0.0085871 Phosphatidylglycerol (15-methyl-hexadecanoyl, iso-C17) + 0.17619 L-phenylalanine + 0.0079397 Protoheme + 0.16103 L-proline + Protein biosynthesis + 0.0079397 Putrescine + 0.0079397 Pyridoxal 5-phosphate + 0.0079397 Ubiquinone-8 + 0.0079397 Riboflavin + RNA transcription + 0.21675 L-serine + 0.0079397 Siroheme + 0.0079397 sulfate + 0.0079397 Spermidine + 0.0018061 Stearoyllipoteichoic acid (n=24), linked, unsubstituted + 0.0018061 Stearoyllipoteichoic acid (n=24), linked, N-acetyl-D-glucosamine + 0.0018061 Stearoyllipoteichoic acid (n=24), linked, D-alanine substituted + 0.0018061 Stearoyllipoteichoic acid (n=24), linked, glucose substituted + 0.0018061 minor teichoic acid (acetylgalactosamine glucose phosphate, n=30) + 0.0079397 5,6,7,8-Tetrahydrofolate + 0.0079397 Thiamine diphosphate + 0.18684 L-threonine + 0.054496 L-tryptophan + 0.11104 L-tyrosine + 0.0018061 Undecaprenyl diphosphate + 0.028225 UTP + 0.30772 L-valine + 0.0079397 Zinc => 0.0072242 Peptidoglycan polymer (n-1 subunits) + 41.257 ADP + 0.0079397 apoprotein + Produced biomass + 0.0079397 Cobinamide + 0.0079397 5,6-Dimethylbenzimidazole + 45.354 Water + 41.2491 hydrogenphosphate + 0.1849 Diphosphate